Exchange and demand reactions in Escherichia coli str. K-12 substr. MG1655
Subsystem of EciJR904TKs_sbml2_fluxbounds-fixed-v1 (JBEI/limitfluxtocore), a genome-scale metabolic model of Escherichia coli str. K-12 substr. MG1655. It holds 143 reactions.

Boundary reactions, extra_organism, leaves the system: S Propane 1 2 diol; 1 5 Diaminopentane; meso 2 6 Diaminoheptanedioate; 2 Dehydro 3 deoxy D gluconate; 3 hydroxycinnamic acid; 3 3 hydroxy phenyl propionate; 4 Aminobutanoate; Acetate; Acetoacetate; Acetaldehyde; N Acetyl D glucosamine; N Acetyl D mannosamine; N Acetylneuraminate; Adenine; Adenosine; 2 Oxoglutarate; D Alanine; L Alanine; Allantoin; AMP; L Arabinose; L Arginine; L Asparagine; L Aspartate; Butyrate n C40; Cob I alamin; Choline; Citrate; L Carnitine; Cytosine; Cyanate CNO; L Cysteine; Cytidine; Deoxyadenosine; Deoxycytidine; Deoxyguanosine; Dihydroxyacetone; Deoxyinosine; Dimethyl sulfide; Dimethyl sulfoxide; Deoxyuridine; Ethanol; Formate; D Fructose; L Fucose 1 phosphate; L Fucose; Fumarate; D Glucose 6 phosphate; D Galactose; D Galactarate; D Galactonate; Galactitol; D Galacturonate; D Glucosamine; gamma butyrobetaine; D Gluconate; D Glucarate; D Glucuronate; L Glutamine; L Glutamate; Glycine; D Glyceraldehyde; Glycine betaine; Glycerol 3 phosphate; Glycerol; Glycolate; Guanosine; Guanine; Hexadecanoate n C160; L Histidine; Hypoxanthine; L Idonate; L Isoleucine; Indole; Inosine; D Lactate; L Lactate; Lactose; L Leucine; L Lysine; L Malate; Maltose; Maltohexaose; Maltopentaose; Maltotriose; Maltotetraose; D Mannose 6 phosphate; D Mannose; Melibiose; D Methionine; L Methionine; D Mannitol; Nicotinate; Nicotinamide adenine dinucleotide; NMN; Nitrite; Nitrate; octadecanoate n C180; Ornithine; L Phenylalanine; R Pantothenate; Phenylpropanoate; L Proline; Putrescine; Pyruvate; D Ribose; L Rhamnose; D Sorbitol; D Serine; L Serine; Spermidine; Succinate; Sucrose; L tartrate; Taurine; Thiamin; L Threonine; Thymidine; trimethylamine; Trimethylamine N oxide; Trehalose; L Tryptophan; Thiosulfate; tetradecanoate n C140; L Tyrosine; Uracil; Urea; Uridine; L Valine; Xanthine; Xanthosine; D Xylose.
Boundary reactions, extra_organism, both ways: CO2; Fe2; H2O; H; potassium; Sodium; Ammonium; O2; Phosphate; Sulfate.
Boundary reactions, extra_organism, enters the system: D Glucose.